methylaspartate cycle in an organism or community that the file does not name
Subsystem of GCA_003086375-draft (mjrimon/Sulfolobus-panGEM), a genome-scale metabolic model of an organism or community that the file does not name. It holds 19 reactions and 9 genes.

1. acetyl-CoA:oxaloacetate C-acetyltransferase (thioester-hydrolysing), EC 2.3.3.3, 2.3.3.16, 2.3.3.1, 4.1.3.7
   H2O + Acetyl-CoA + Oxaloacetate → H+ + CoA + Citrate  (cytosol)
   Genes: PVU70854.1

2. citrate hydroxymutase, EC 4.2.1.3, 4.2.1.4
   Citrate ⇌ Isocitrate  (cytosol)
   Genes: PVU70996.1

3. isocitrate hydro-lyase (cis-aconitate-forming), EC 4.2.1.3, 4.2.1.4
   Isocitrate ⇌ H2O + cis-Aconitate  (cytosol)
   Genes: PVU70996.1

4. citrate hydro-lyase (cis-aconitate-forming), EC 4.2.1.3, 4.2.1.4
   Citrate ⇌ H2O + cis-Aconitate  (cytosol)
   Genes: PVU70996.1

5. isocitrate hydro-lyase (cis-aconitate-forming), EC 4.2.1.3, 4.2.1.4
   D-threo-Isocitric acid ⇌ H2O + cis-Aconitate  (cytosol)
   Genes: PVU70996.1

6. isocitrate hydro-lyase (cis-aconitate-forming), EC 4.2.1.3, 4.2.1.4
   D-erythro-Isocitric acid ⇌ H2O + cis-Aconitate  (cytosol)
   Genes: PVU70996.1

7. citrate hydroxymutase, EC 4.2.1.3, 4.2.1.4
   Citrate ⇌ D-threo-Isocitric acid  (cytosol)
   Genes: PVU70996.1

8. citrate hydroxymutase, EC 4.2.1.3, 4.2.1.4
   Citrate ⇌ D-erythro-Isocitric acid  (cytosol)
   Genes: PVU70996.1

9. (S)-malate hydro-lyase (fumarate-forming), EC 4.2.1.2
   L-Malate ⇌ H2O + Fumarate  (cytosol)
   Genes: PVU70600.1

10. fumarate reductase, EC 1.3.5.1
   Fumarate + Menaquinol 8 → Succinate + Menaquinone 8  (cytosol)
   Genes: PVU70843.1

11. Succinate:CoA ligase (ADP-forming), EC 6.2.1.5
   ATP + CoA + Succinate ⇌ ADP + Phosphate + Succinyl-CoA  (cytosol)
   Genes: PVU70777.1 and PVU70778.1

12. fumarate reductase complex (i.e. FRD, involved in anaerobic respiration, repressed in aerobic respiration), EC 1.3.5.1
   Succinate + Ubiquinone-8 → Fumarate + Ubiquinol-8  (cytosol)
   Genes: PVU70843.1

13. fumarate reductase, EC 1.3.5.1
   Fumarate + 2-Demethylmenaquinol 8 → Succinate + 2-Demethylmenaquinone 8  (cytosol)
   Genes: PVU70843.1

14. Succinic dehydrogenase, EC 1.3.5.1
   Succinate + Ubiquinone-6 → Fumarate + Ubiquinol-6  (cytosol)
   Genes: PVU70843.1

15. succinate dehydrogenase (menaquinol 7:0 proton), EC 1.3.5.1
   Fumarate [cytosol] + mql7 [extracellular space] ⇌ Succinate [cytosol] + Menaquinone 7 [extracellular space]
   Genes: PVU70843.1

16. succinate dehydrogenase (methylmenaquinol 7: 0proton), EC 1.3.5.1
   Fumarate [cytosol] + methymenaquinol 7 [extracellular space] → Succinate [cytosol] + methylmenaquinone 7 [extracellular space]
   Genes: PVU70843.1

17. Propanoyl-CoA:carbon-dioxide ligase (ADP-forming), EC 6.4.1.3
   ATP + H2CO3 + Propionyl-CoA → H+ + ADP + Phosphate + D-methylmalonyl-CoA  (cytosol)
   Genes: PVU70859.1 and PVU70860.1 and PVU70878.1

18. Itaconate:CoA ligase (ADP-forming), EC 6.2.1.5
   H+ + ATP + CoA + Itaconate ⇌ ADP + Phosphate + Itaconyl-CoA  (cytosol)
   Genes: PVU70777.1 and PVU70778.1

19. butanoyl-CoA:carbon-dioxide ligase (ADP-forming), EC 6.4.1.3
   4 H+ + ATP + H2CO3 + Butyryl-CoA → ADP + Phosphate + Ethylmalonyl-CoA  (cytosol)
   Genes: PVU70859.1 and PVU70860.1 and PVU70878.1